model_w_kdg_ex (C-CoMP-STC/GEM-mit1002): Nitrogen metabolism
Organism: an organism or community that the file does not name
8 reactions and 6 genes.
The model file names no subsystems; reactions are grouped by the subsystem or pathway that their identifiers have in BiGG, VMH, KEGG or MetaCyc, so a group may be only a fragment of its pathway.

1. carbonate hydro-lyase (carbon-dioxide-forming) (rxn00102_c0), EC 4.2.1.1
   H+ + H2CO3 <=> H2O + CO2  (cytosol)
   Genes: G_WP_014948664.1 or G_WP_014948664.1

2. Cyanate C-N-lyase (rxn02529_c0), EC 4.2.1.104
   H+ + H2CO3 + Cyanate <=> CO2 + Carbamate  (cytosol)

3. carbamate hydro-lyase (rxn05064_c0), EC 4.2.1.104, 3.5.1.110
   2 H+ + Carbamate => CO2 + NH3  (cytosol)

4. ammonium-hydroxide:NADP+ oxidoreductase (rxn00568_c0), EC 1.7.1.15, 1.7.1.4, 1.6.6.-
   3 NADH + 5 H+ + Nitrite => 2 H2O + 3 NAD + NH3  (cytosol)
   Genes: nirD and nirB

5. nitric oxide, NAD(P)H2:oxygen oxidoreductase (rxn03990_c0), EC 1.14.12.17
   NADH + 2 O2 + 2 NO => NAD + H+ + 2 Nitrate  (cytosol)
   Genes: hmpA

6. Nitrate:cytochrome oxidoreductase (rxn14427_c0), EC 1.9.6.1
   Nitrate [cytosol] + 2 Cytochrome c2+ [cytosol] + 2 H+ [extracellular space] <=> Nitrite [cytosol] + 2 Cytochrome c3+ [cytosol] + H2O [cytosol]
   Genes: narB

7. nitric-oxide:oxidized azurin oxidoreductase (rxn05890_c0), EC 4.4.1.13, 1.7.2.1
   2 H+ + Nitrite + Reduced azurin <=> H2O + NO + Oxidized azurin  (cytosol)
   Genes: malY

8. nitric oxide, NADPH2:oxygen oxidoreductase (rxn03991_c0), EC 1.14.12.17
   NADPH + 2 O2 + 2 NO => NADP + H+ + 2 Nitrate  (cytosol)
   Genes: hmpA